Pancreatic triacylglycerol lipase (gene PNLIP, UniProt P16233, HMDBP00221, locus 10q26.1); also called PL, Pancreatic lipase, PTL (part 11 of 28)

Organism: Homo sapiens

Associated metabolites
TG(24:0/20:3n6/20:4(5Z,8Z,11Z,14Z)); TG(24:0/20:3n6/22:2(13Z,16Z)); TG(24:0/20:3n6/22:4(7Z,10Z,13Z,16Z)); TG(24:0/20:3n6/22:5(4Z,7Z,10Z,13Z,16Z)); TG(24:0/20:3n6/18:3(9Z,12Z,15Z)); TG(24:0/20:3n6/18:4(6Z,9Z,12Z,15Z)); TG(24:0/20:3n6/20:4(8Z,11Z,14Z,17Z)); TG(24:0/20:3n6/20:5(5Z,8Z,11Z,14Z,17Z)); TG(24:0/20:3n6/22:5(7Z,10Z,13Z,16Z,19Z)); TG(24:0/20:3n6/22:6(4Z,7Z,10Z,13Z,16Z,19Z)); TG(24:0/20:3n6/O-18:0); TG(24:0/20:4(5Z,8Z,11Z,14Z)/24:0); TG(24:0/20:4(5Z,8Z,11Z,14Z)/14:1(9Z)); TG(24:0/20:4(5Z,8Z,11Z,14Z)/16:1(9Z)); TG(24:0/20:4(5Z,8Z,11Z,14Z)/18:1(11Z)); TG(24:0/20:4(5Z,8Z,11Z,14Z)/18:1(9Z)); TG(24:0/20:4(5Z,8Z,11Z,14Z)/20:1(11Z)); TG(24:0/20:4(5Z,8Z,11Z,14Z)/20:3(5Z,8Z,11Z)); TG(24:0/20:4(5Z,8Z,11Z,14Z)/22:1(13Z)); TG(24:0/20:4(5Z,8Z,11Z,14Z)/24:1(15Z)); TG(24:0/20:4(5Z,8Z,11Z,14Z)/18:2(9Z,12Z)); TG(24:0/20:4(5Z,8Z,11Z,14Z)/18:3(6Z,9Z,12Z)); TG(24:0/20:4(5Z,8Z,11Z,14Z)/20:2n6); TG(24:0/20:4(5Z,8Z,11Z,14Z)/20:3n6); TG(24:0/20:4(5Z,8Z,11Z,14Z)/20:4(5Z,8Z,11Z,14Z)); TG(24:0/20:4(5Z,8Z,11Z,14Z)/22:2(13Z,16Z)); TG(24:0/20:4(5Z,8Z,11Z,14Z)/22:4(7Z,10Z,13Z,16Z)); TG(24:0/20:4(5Z,8Z,11Z,14Z)/22:5(4Z,7Z,10Z,13Z,16Z)); TG(24:0/20:4(5Z,8Z,11Z,14Z)/18:3(9Z,12Z,15Z)); TG(24:0/20:4(5Z,8Z,11Z,14Z)/18:4(6Z,9Z,12Z,15Z)); TG(24:0/20:4(5Z,8Z,11Z,14Z)/20:4(8Z,11Z,14Z,17Z)); TG(24:0/20:4(5Z,8Z,11Z,14Z)/20:5(5Z,8Z,11Z,14Z,17Z)); TG(24:0/20:4(5Z,8Z,11Z,14Z)/22:5(7Z,10Z,13Z,16Z,19Z)); TG(24:0/20:4(5Z,8Z,11Z,14Z)/22:6(4Z,7Z,10Z,13Z,16Z,19Z)); TG(24:0/20:4(5Z,8Z,11Z,14Z)/O-18:0); TG(24:0/22:2(13Z,16Z)/24:0); TG(24:0/22:2(13Z,16Z)/14:1(9Z)); TG(24:0/22:2(13Z,16Z)/16:1(9Z)); TG(24:0/22:2(13Z,16Z)/18:1(11Z)); TG(24:0/22:2(13Z,16Z)/18:1(9Z)); TG(24:0/22:2(13Z,16Z)/20:1(11Z)); TG(24:0/22:2(13Z,16Z)/20:3(5Z,8Z,11Z)); TG(24:0/22:2(13Z,16Z)/22:1(13Z)); TG(24:0/22:2(13Z,16Z)/24:1(15Z)); TG(24:0/22:2(13Z,16Z)/18:2(9Z,12Z)); TG(24:0/22:2(13Z,16Z)/18:3(6Z,9Z,12Z)); TG(24:0/22:2(13Z,16Z)/20:2n6); TG(24:0/22:2(13Z,16Z)/20:3n6); TG(24:0/22:2(13Z,16Z)/20:4(5Z,8Z,11Z,14Z)); TG(24:0/22:2(13Z,16Z)/22:2(13Z,16Z)); TG(24:0/22:2(13Z,16Z)/22:4(7Z,10Z,13Z,16Z)); TG(24:0/22:2(13Z,16Z)/22:5(4Z,7Z,10Z,13Z,16Z)); TG(24:0/22:2(13Z,16Z)/18:3(9Z,12Z,15Z)); TG(24:0/22:2(13Z,16Z)/18:4(6Z,9Z,12Z,15Z)); TG(24:0/22:2(13Z,16Z)/20:4(8Z,11Z,14Z,17Z)); TG(24:0/22:2(13Z,16Z)/20:5(5Z,8Z,11Z,14Z,17Z)); TG(24:0/22:2(13Z,16Z)/22:5(7Z,10Z,13Z,16Z,19Z)); TG(24:0/22:2(13Z,16Z)/22:6(4Z,7Z,10Z,13Z,16Z,19Z)); TG(24:0/22:2(13Z,16Z)/O-18:0); TG(24:0/22:4(7Z,10Z,13Z,16Z)/24:0); TG(24:0/22:4(7Z,10Z,13Z,16Z)/14:1(9Z)); TG(24:0/22:4(7Z,10Z,13Z,16Z)/16:1(9Z)); TG(24:0/22:4(7Z,10Z,13Z,16Z)/18:1(11Z)); TG(24:0/22:4(7Z,10Z,13Z,16Z)/18:1(9Z)); TG(24:0/22:4(7Z,10Z,13Z,16Z)/20:1(11Z)); TG(24:0/22:4(7Z,10Z,13Z,16Z)/20:3(5Z,8Z,11Z)); TG(24:0/22:4(7Z,10Z,13Z,16Z)/22:1(13Z)); TG(24:0/22:4(7Z,10Z,13Z,16Z)/24:1(15Z)); TG(24:0/22:4(7Z,10Z,13Z,16Z)/18:2(9Z,12Z)); TG(24:0/22:4(7Z,10Z,13Z,16Z)/18:3(6Z,9Z,12Z)); TG(24:0/22:4(7Z,10Z,13Z,16Z)/20:2n6); TG(24:0/22:4(7Z,10Z,13Z,16Z)/20:3n6); TG(24:0/22:4(7Z,10Z,13Z,16Z)/20:4(5Z,8Z,11Z,14Z)); TG(24:0/22:4(7Z,10Z,13Z,16Z)/22:2(13Z,16Z)); TG(24:0/22:4(7Z,10Z,13Z,16Z)/22:4(7Z,10Z,13Z,16Z)); TG(24:0/22:4(7Z,10Z,13Z,16Z)/22:5(4Z,7Z,10Z,13Z,16Z)); TG(24:0/22:4(7Z,10Z,13Z,16Z)/18:3(9Z,12Z,15Z)); TG(24:0/22:4(7Z,10Z,13Z,16Z)/18:4(6Z,9Z,12Z,15Z)); TG(24:0/22:4(7Z,10Z,13Z,16Z)/20:4(8Z,11Z,14Z,17Z)); TG(24:0/22:4(7Z,10Z,13Z,16Z)/20:5(5Z,8Z,11Z,14Z,17Z)); TG(24:0/22:4(7Z,10Z,13Z,16Z)/22:5(7Z,10Z,13Z,16Z,19Z)); TG(24:0/22:4(7Z,10Z,13Z,16Z)/22:6(4Z,7Z,10Z,13Z,16Z,19Z)); TG(24:0/22:4(7Z,10Z,13Z,16Z)/O-18:0); TG(24:0/22:5(4Z,7Z,10Z,13Z,16Z)/24:0); TG(24:0/22:5(4Z,7Z,10Z,13Z,16Z)/14:1(9Z)); TG(24:0/22:5(4Z,7Z,10Z,13Z,16Z)/16:1(9Z)); TG(24:0/22:5(4Z,7Z,10Z,13Z,16Z)/18:1(11Z)); TG(24:0/22:5(4Z,7Z,10Z,13Z,16Z)/18:1(9Z)); TG(24:0/22:5(4Z,7Z,10Z,13Z,16Z)/20:1(11Z)); TG(24:0/22:5(4Z,7Z,10Z,13Z,16Z)/20:3(5Z,8Z,11Z)); TG(24:0/22:5(4Z,7Z,10Z,13Z,16Z)/22:1(13Z)); TG(24:0/22:5(4Z,7Z,10Z,13Z,16Z)/24:1(15Z)); TG(24:0/22:5(4Z,7Z,10Z,13Z,16Z)/18:2(9Z,12Z)); TG(24:0/22:5(4Z,7Z,10Z,13Z,16Z)/18:3(6Z,9Z,12Z)); TG(24:0/22:5(4Z,7Z,10Z,13Z,16Z)/20:2n6); TG(24:0/22:5(4Z,7Z,10Z,13Z,16Z)/20:3n6); TG(24:0/22:5(4Z,7Z,10Z,13Z,16Z)/20:4(5Z,8Z,11Z,14Z)); TG(24:0/22:5(4Z,7Z,10Z,13Z,16Z)/22:2(13Z,16Z)); TG(24:0/22:5(4Z,7Z,10Z,13Z,16Z)/22:4(7Z,10Z,13Z,16Z)); TG(24:0/22:5(4Z,7Z,10Z,13Z,16Z)/22:5(4Z,7Z,10Z,13Z,16Z)); TG(24:0/22:5(4Z,7Z,10Z,13Z,16Z)/18:3(9Z,12Z,15Z)); TG(24:0/22:5(4Z,7Z,10Z,13Z,16Z)/18:4(6Z,9Z,12Z,15Z)); TG(24:0/22:5(4Z,7Z,10Z,13Z,16Z)/20:4(8Z,11Z,14Z,17Z)); TG(24:0/22:5(4Z,7Z,10Z,13Z,16Z)/20:5(5Z,8Z,11Z,14Z,17Z)); TG(24:0/22:5(4Z,7Z,10Z,13Z,16Z)/22:5(7Z,10Z,13Z,16Z,19Z)); TG(24:0/22:5(4Z,7Z,10Z,13Z,16Z)/22:6(4Z,7Z,10Z,13Z,16Z,19Z)); TG(24:0/22:5(4Z,7Z,10Z,13Z,16Z)/O-18:0); TG(24:0/18:3(9Z,12Z,15Z)/24:0); TG(24:0/18:3(9Z,12Z,15Z)/14:1(9Z)); TG(24:0/18:3(9Z,12Z,15Z)/16:1(9Z)); TG(24:0/18:3(9Z,12Z,15Z)/18:1(11Z)); TG(24:0/18:3(9Z,12Z,15Z)/18:1(9Z)); TG(24:0/18:3(9Z,12Z,15Z)/20:1(11Z)); TG(24:0/18:3(9Z,12Z,15Z)/20:3(5Z,8Z,11Z)); TG(24:0/18:3(9Z,12Z,15Z)/22:1(13Z)); TG(24:0/18:3(9Z,12Z,15Z)/24:1(15Z)); TG(24:0/18:3(9Z,12Z,15Z)/18:2(9Z,12Z)); TG(24:0/18:3(9Z,12Z,15Z)/18:3(6Z,9Z,12Z)); TG(24:0/18:3(9Z,12Z,15Z)/20:2n6); TG(24:0/18:3(9Z,12Z,15Z)/20:3n6); TG(24:0/18:3(9Z,12Z,15Z)/20:4(5Z,8Z,11Z,14Z)); TG(24:0/18:3(9Z,12Z,15Z)/22:2(13Z,16Z)); TG(24:0/18:3(9Z,12Z,15Z)/22:4(7Z,10Z,13Z,16Z)); TG(24:0/18:3(9Z,12Z,15Z)/22:5(4Z,7Z,10Z,13Z,16Z)); TG(24:0/18:3(9Z,12Z,15Z)/18:3(9Z,12Z,15Z)); TG(24:0/18:3(9Z,12Z,15Z)/18:4(6Z,9Z,12Z,15Z)); TG(24:0/18:3(9Z,12Z,15Z)/20:4(8Z,11Z,14Z,17Z)); TG(24:0/18:3(9Z,12Z,15Z)/20:5(5Z,8Z,11Z,14Z,17Z)); TG(24:0/18:3(9Z,12Z,15Z)/22:5(7Z,10Z,13Z,16Z,19Z)); TG(24:0/18:3(9Z,12Z,15Z)/22:6(4Z,7Z,10Z,13Z,16Z,19Z)); TG(24:0/18:3(9Z,12Z,15Z)/O-18:0); TG(24:0/18:4(6Z,9Z,12Z,15Z)/24:0); TG(24:0/18:4(6Z,9Z,12Z,15Z)/14:1(9Z)); TG(24:0/18:4(6Z,9Z,12Z,15Z)/16:1(9Z)); TG(24:0/18:4(6Z,9Z,12Z,15Z)/18:1(11Z)); TG(24:0/18:4(6Z,9Z,12Z,15Z)/18:1(9Z)); TG(24:0/18:4(6Z,9Z,12Z,15Z)/20:1(11Z)); TG(24:0/18:4(6Z,9Z,12Z,15Z)/20:3(5Z,8Z,11Z)); TG(24:0/18:4(6Z,9Z,12Z,15Z)/22:1(13Z)); TG(24:0/18:4(6Z,9Z,12Z,15Z)/24:1(15Z)); TG(24:0/18:4(6Z,9Z,12Z,15Z)/18:2(9Z,12Z)); TG(24:0/18:4(6Z,9Z,12Z,15Z)/18:3(6Z,9Z,12Z)); TG(24:0/18:4(6Z,9Z,12Z,15Z)/20:2n6); TG(24:0/18:4(6Z,9Z,12Z,15Z)/20:3n6); TG(24:0/18:4(6Z,9Z,12Z,15Z)/20:4(5Z,8Z,11Z,14Z)); TG(24:0/18:4(6Z,9Z,12Z,15Z)/22:2(13Z,16Z)); TG(24:0/18:4(6Z,9Z,12Z,15Z)/22:4(7Z,10Z,13Z,16Z)); TG(24:0/18:4(6Z,9Z,12Z,15Z)/22:5(4Z,7Z,10Z,13Z,16Z)); TG(24:0/18:4(6Z,9Z,12Z,15Z)/18:3(9Z,12Z,15Z)); TG(24:0/18:4(6Z,9Z,12Z,15Z)/18:4(6Z,9Z,12Z,15Z)); TG(24:0/18:4(6Z,9Z,12Z,15Z)/20:4(8Z,11Z,14Z,17Z)); TG(24:0/18:4(6Z,9Z,12Z,15Z)/20:5(5Z,8Z,11Z,14Z,17Z)); TG(24:0/18:4(6Z,9Z,12Z,15Z)/22:5(7Z,10Z,13Z,16Z,19Z)); TG(24:0/18:4(6Z,9Z,12Z,15Z)/22:6(4Z,7Z,10Z,13Z,16Z,19Z)); TG(24:0/18:4(6Z,9Z,12Z,15Z)/O-18:0); TG(24:0/20:4(8Z,11Z,14Z,17Z)/24:0); TG(24:0/20:4(8Z,11Z,14Z,17Z)/14:1(9Z)); TG(24:0/20:4(8Z,11Z,14Z,17Z)/16:1(9Z)); TG(24:0/20:4(8Z,11Z,14Z,17Z)/18:1(11Z)); TG(24:0/20:4(8Z,11Z,14Z,17Z)/18:1(9Z)); TG(24:0/20:4(8Z,11Z,14Z,17Z)/20:1(11Z)); TG(24:0/20:4(8Z,11Z,14Z,17Z)/20:3(5Z,8Z,11Z)); TG(24:0/20:4(8Z,11Z,14Z,17Z)/22:1(13Z)); TG(24:0/20:4(8Z,11Z,14Z,17Z)/24:1(15Z)); TG(24:0/20:4(8Z,11Z,14Z,17Z)/18:2(9Z,12Z)); TG(24:0/20:4(8Z,11Z,14Z,17Z)/18:3(6Z,9Z,12Z)); TG(24:0/20:4(8Z,11Z,14Z,17Z)/20:2n6); TG(24:0/20:4(8Z,11Z,14Z,17Z)/20:3n6); TG(24:0/20:4(8Z,11Z,14Z,17Z)/20:4(5Z,8Z,11Z,14Z)); TG(24:0/20:4(8Z,11Z,14Z,17Z)/22:2(13Z,16Z)); TG(24:0/20:4(8Z,11Z,14Z,17Z)/22:4(7Z,10Z,13Z,16Z)); TG(24:0/20:4(8Z,11Z,14Z,17Z)/22:5(4Z,7Z,10Z,13Z,16Z)); TG(24:0/20:4(8Z,11Z,14Z,17Z)/18:3(9Z,12Z,15Z)); TG(24:0/20:4(8Z,11Z,14Z,17Z)/18:4(6Z,9Z,12Z,15Z)); TG(24:0/20:4(8Z,11Z,14Z,17Z)/20:4(8Z,11Z,14Z,17Z)); TG(24:0/20:4(8Z,11Z,14Z,17Z)/20:5(5Z,8Z,11Z,14Z,17Z)); TG(24:0/20:4(8Z,11Z,14Z,17Z)/22:5(7Z,10Z,13Z,16Z,19Z)); TG(24:0/20:4(8Z,11Z,14Z,17Z)/22:6(4Z,7Z,10Z,13Z,16Z,19Z)); TG(24:0/20:4(8Z,11Z,14Z,17Z)/O-18:0); TG(24:0/20:5(5Z,8Z,11Z,14Z,17Z)/24:0); TG(24:0/20:5(5Z,8Z,11Z,14Z,17Z)/14:1(9Z)); TG(24:0/20:5(5Z,8Z,11Z,14Z,17Z)/16:1(9Z)); TG(24:0/20:5(5Z,8Z,11Z,14Z,17Z)/18:1(11Z)); TG(24:0/20:5(5Z,8Z,11Z,14Z,17Z)/18:1(9Z)); TG(24:0/20:5(5Z,8Z,11Z,14Z,17Z)/20:1(11Z)); TG(24:0/20:5(5Z,8Z,11Z,14Z,17Z)/20:3(5Z,8Z,11Z)); TG(24:0/20:5(5Z,8Z,11Z,14Z,17Z)/22:1(13Z)); TG(24:0/20:5(5Z,8Z,11Z,14Z,17Z)/24:1(15Z)); TG(24:0/20:5(5Z,8Z,11Z,14Z,17Z)/18:2(9Z,12Z)); TG(24:0/20:5(5Z,8Z,11Z,14Z,17Z)/18:3(6Z,9Z,12Z)); TG(24:0/20:5(5Z,8Z,11Z,14Z,17Z)/20:2n6); TG(24:0/20:5(5Z,8Z,11Z,14Z,17Z)/20:3n6); TG(24:0/20:5(5Z,8Z,11Z,14Z,17Z)/20:4(5Z,8Z,11Z,14Z)); TG(24:0/20:5(5Z,8Z,11Z,14Z,17Z)/22:2(13Z,16Z)); TG(24:0/20:5(5Z,8Z,11Z,14Z,17Z)/22:4(7Z,10Z,13Z,16Z)); TG(24:0/20:5(5Z,8Z,11Z,14Z,17Z)/22:5(4Z,7Z,10Z,13Z,16Z)); TG(24:0/20:5(5Z,8Z,11Z,14Z,17Z)/18:3(9Z,12Z,15Z)); TG(24:0/20:5(5Z,8Z,11Z,14Z,17Z)/18:4(6Z,9Z,12Z,15Z)); TG(24:0/20:5(5Z,8Z,11Z,14Z,17Z)/20:4(8Z,11Z,14Z,17Z)); TG(24:0/20:5(5Z,8Z,11Z,14Z,17Z)/20:5(5Z,8Z,11Z,14Z,17Z)); TG(24:0/20:5(5Z,8Z,11Z,14Z,17Z)/22:5(7Z,10Z,13Z,16Z,19Z)); TG(24:0/20:5(5Z,8Z,11Z,14Z,17Z)/22:6(4Z,7Z,10Z,13Z,16Z,19Z)); TG(24:0/20:5(5Z,8Z,11Z,14Z,17Z)/O-18:0); TG(24:0/22:5(7Z,10Z,13Z,16Z,19Z)/24:0); TG(24:0/22:5(7Z,10Z,13Z,16Z,19Z)/14:1(9Z)); TG(24:0/22:5(7Z,10Z,13Z,16Z,19Z)/16:1(9Z)); TG(24:0/22:5(7Z,10Z,13Z,16Z,19Z)/18:1(11Z)); TG(24:0/22:5(7Z,10Z,13Z,16Z,19Z)/18:1(9Z)); TG(24:0/22:5(7Z,10Z,13Z,16Z,19Z)/20:1(11Z)); TG(24:0/22:5(7Z,10Z,13Z,16Z,19Z)/20:3(5Z,8Z,11Z)); TG(24:0/22:5(7Z,10Z,13Z,16Z,19Z)/22:1(13Z)); TG(24:0/22:5(7Z,10Z,13Z,16Z,19Z)/24:1(15Z)); TG(24:0/22:5(7Z,10Z,13Z,16Z,19Z)/18:2(9Z,12Z)); TG(24:0/22:5(7Z,10Z,13Z,16Z,19Z)/18:3(6Z,9Z,12Z)); TG(24:0/22:5(7Z,10Z,13Z,16Z,19Z)/20:2n6); TG(24:0/22:5(7Z,10Z,13Z,16Z,19Z)/20:3n6); TG(24:0/22:5(7Z,10Z,13Z,16Z,19Z)/20:4(5Z,8Z,11Z,14Z)); TG(24:0/22:5(7Z,10Z,13Z,16Z,19Z)/22:2(13Z,16Z)); TG(24:0/22:5(7Z,10Z,13Z,16Z,19Z)/22:4(7Z,10Z,13Z,16Z)); TG(24:0/22:5(7Z,10Z,13Z,16Z,19Z)/22:5(4Z,7Z,10Z,13Z,16Z)); TG(24:0/22:5(7Z,10Z,13Z,16Z,19Z)/18:3(9Z,12Z,15Z)); TG(24:0/22:5(7Z,10Z,13Z,16Z,19Z)/18:4(6Z,9Z,12Z,15Z)); TG(24:0/22:5(7Z,10Z,13Z,16Z,19Z)/20:4(8Z,11Z,14Z,17Z)); TG(24:0/22:5(7Z,10Z,13Z,16Z,19Z)/20:5(5Z,8Z,11Z,14Z,17Z)); TG(24:0/22:5(7Z,10Z,13Z,16Z,19Z)/22:5(7Z,10Z,13Z,16Z,19Z)); TG(24:0/22:5(7Z,10Z,13Z,16Z,19Z)/22:6(4Z,7Z,10Z,13Z,16Z,19Z)); TG(24:0/22:5(7Z,10Z,13Z,16Z,19Z)/O-18:0); TG(24:0/22:6(4Z,7Z,10Z,13Z,16Z,19Z)/24:0); TG(24:0/22:6(4Z,7Z,10Z,13Z,16Z,19Z)/14:1(9Z)); TG(24:0/22:6(4Z,7Z,10Z,13Z,16Z,19Z)/16:1(9Z)); TG(24:0/22:6(4Z,7Z,10Z,13Z,16Z,19Z)/18:1(11Z)); TG(24:0/22:6(4Z,7Z,10Z,13Z,16Z,19Z)/18:1(9Z)); TG(24:0/22:6(4Z,7Z,10Z,13Z,16Z,19Z)/20:1(11Z)); TG(24:0/22:6(4Z,7Z,10Z,13Z,16Z,19Z)/20:3(5Z,8Z,11Z)); TG(24:0/22:6(4Z,7Z,10Z,13Z,16Z,19Z)/22:1(13Z)); TG(24:0/22:6(4Z,7Z,10Z,13Z,16Z,19Z)/24:1(15Z)); TG(24:0/22:6(4Z,7Z,10Z,13Z,16Z,19Z)/18:2(9Z,12Z)); TG(24:0/22:6(4Z,7Z,10Z,13Z,16Z,19Z)/18:3(6Z,9Z,12Z)); TG(24:0/22:6(4Z,7Z,10Z,13Z,16Z,19Z)/20:2n6); TG(24:0/22:6(4Z,7Z,10Z,13Z,16Z,19Z)/20:3n6); TG(24:0/22:6(4Z,7Z,10Z,13Z,16Z,19Z)/20:4(5Z,8Z,11Z,14Z)); TG(24:0/22:6(4Z,7Z,10Z,13Z,16Z,19Z)/22:2(13Z,16Z)); TG(24:0/22:6(4Z,7Z,10Z,13Z,16Z,19Z)/22:4(7Z,10Z,13Z,16Z)); TG(24:0/22:6(4Z,7Z,10Z,13Z,16Z,19Z)/22:5(4Z,7Z,10Z,13Z,16Z)); TG(24:0/22:6(4Z,7Z,10Z,13Z,16Z,19Z)/18:3(9Z,12Z,15Z)); TG(24:0/22:6(4Z,7Z,10Z,13Z,16Z,19Z)/18:4(6Z,9Z,12Z,15Z)); TG(24:0/22:6(4Z,7Z,10Z,13Z,16Z,19Z)/20:4(8Z,11Z,14Z,17Z)); TG(24:0/22:6(4Z,7Z,10Z,13Z,16Z,19Z)/20:5(5Z,8Z,11Z,14Z,17Z)); TG(24:0/22:6(4Z,7Z,10Z,13Z,16Z,19Z)/22:5(7Z,10Z,13Z,16Z,19Z)); TG(24:0/22:6(4Z,7Z,10Z,13Z,16Z,19Z)/22:6(4Z,7Z,10Z,13Z,16Z,19Z)); TG(24:0/22:6(4Z,7Z,10Z,13Z,16Z,19Z)/O-18:0); TG(24:0/O-18:0/24:0); TG(24:0/O-18:0/14:1(9Z)); TG(24:0/O-18:0/16:1(9Z)); TG(24:0/O-18:0/18:1(11Z)); TG(24:0/O-18:0/18:1(9Z)); TG(24:0/O-18:0/20:1(11Z)); TG(24:0/O-18:0/20:3(5Z,8Z,11Z)); TG(24:0/O-18:0/22:1(13Z)); TG(24:0/O-18:0/24:1(15Z)); TG(24:0/O-18:0/18:2(9Z,12Z)); TG(24:0/O-18:0/18:3(6Z,9Z,12Z)); TG(24:0/O-18:0/20:2n6); TG(24:0/O-18:0/20:3n6); TG(24:0/O-18:0/20:4(5Z,8Z,11Z,14Z)); TG(24:0/O-18:0/22:2(13Z,16Z)); TG(24:0/O-18:0/22:4(7Z,10Z,13Z,16Z)); TG(24:0/O-18:0/22:5(4Z,7Z,10Z,13Z,16Z)); TG(24:0/O-18:0/18:3(9Z,12Z,15Z)); TG(24:0/O-18:0/18:4(6Z,9Z,12Z,15Z)); TG(24:0/O-18:0/20:4(8Z,11Z,14Z,17Z)); TG(24:0/O-18:0/20:5(5Z,8Z,11Z,14Z,17Z)); TG(24:0/O-18:0/22:5(7Z,10Z,13Z,16Z,19Z)); TG(24:0/O-18:0/22:6(4Z,7Z,10Z,13Z,16Z,19Z)); TG(14:1(9Z)/14:0/14:1(9Z)); TG(14:1(9Z)/14:0/16:1(9Z)); TG(14:1(9Z)/14:0/18:1(11Z)); TG(14:1(9Z)/14:0/18:1(9Z)); TG(14:1(9Z)/14:0/20:1(11Z)); TG(14:1(9Z)/14:0/20:3(5Z,8Z,11Z)); TG(14:1(9Z)/14:0/22:1(13Z)); TG(14:1(9Z)/14:0/24:1(15Z)); TG(14:1(9Z)/14:0/18:2(9Z,12Z)); TG(14:1(9Z)/14:0/18:3(6Z,9Z,12Z)); TG(14:1(9Z)/14:0/20:2n6); TG(14:1(9Z)/14:0/20:3n6); TG(14:1(9Z)/14:0/20:4(5Z,8Z,11Z,14Z)); TG(14:1(9Z)/14:0/22:2(13Z,16Z)); TG(14:1(9Z)/14:0/22:4(7Z,10Z,13Z,16Z)); TG(14:1(9Z)/14:0/22:5(4Z,7Z,10Z,13Z,16Z)); TG(14:1(9Z)/14:0/18:3(9Z,12Z,15Z)); TG(14:1(9Z)/14:0/18:4(6Z,9Z,12Z,15Z)); TG(14:1(9Z)/14:0/20:4(8Z,11Z,14Z,17Z)); TG(14:1(9Z)/14:0/20:5(5Z,8Z,11Z,14Z,17Z)); TG(14:1(9Z)/14:0/22:5(7Z,10Z,13Z,16Z,19Z)); TG(14:1(9Z)/14:0/22:6(4Z,7Z,10Z,13Z,16Z,19Z)); TG(14:1(9Z)/14:0/O-18:0); TG(14:1(9Z)/15:0/14:1(9Z)); TG(14:1(9Z)/15:0/16:1(9Z)); TG(14:1(9Z)/15:0/18:1(11Z)); TG(14:1(9Z)/15:0/18:1(9Z)); TG(14:1(9Z)/15:0/20:1(11Z)); TG(14:1(9Z)/15:0/20:3(5Z,8Z,11Z)); TG(14:1(9Z)/15:0/22:1(13Z)); TG(14:1(9Z)/15:0/24:1(15Z)); TG(14:1(9Z)/15:0/18:2(9Z,12Z)); TG(14:1(9Z)/15:0/18:3(6Z,9Z,12Z)); TG(14:1(9Z)/15:0/20:2n6); TG(14:1(9Z)/15:0/20:3n6); TG(14:1(9Z)/15:0/20:4(5Z,8Z,11Z,14Z)); TG(14:1(9Z)/15:0/22:2(13Z,16Z)); TG(14:1(9Z)/15:0/22:4(7Z,10Z,13Z,16Z)); TG(14:1(9Z)/15:0/22:5(4Z,7Z,10Z,13Z,16Z)); TG(14:1(9Z)/15:0/18:3(9Z,12Z,15Z)); TG(14:1(9Z)/15:0/18:4(6Z,9Z,12Z,15Z)); TG(14:1(9Z)/15:0/20:4(8Z,11Z,14Z,17Z)); TG(14:1(9Z)/15:0/20:5(5Z,8Z,11Z,14Z,17Z)); TG(14:1(9Z)/15:0/22:5(7Z,10Z,13Z,16Z,19Z)); TG(14:1(9Z)/15:0/22:6(4Z,7Z,10Z,13Z,16Z,19Z)); TG(14:1(9Z)/15:0/O-18:0); TG(14:1(9Z)/16:0/14:1(9Z)); TG(14:1(9Z)/16:0/16:1(9Z)); TG(14:1(9Z)/16:0/18:1(11Z)); TG(14:1(9Z)/16:0/18:1(9Z)); TG(14:1(9Z)/16:0/20:1(11Z)); TG(14:1(9Z)/16:0/20:3(5Z,8Z,11Z)); TG(14:1(9Z)/16:0/22:1(13Z)); TG(14:1(9Z)/16:0/24:1(15Z)); TG(14:1(9Z)/16:0/18:2(9Z,12Z)); TG(14:1(9Z)/16:0/18:3(6Z,9Z,12Z)); TG(14:1(9Z)/16:0/20:2n6); TG(14:1(9Z)/16:0/20:3n6); TG(14:1(9Z)/16:0/20:4(5Z,8Z,11Z,14Z)); TG(14:1(9Z)/16:0/22:2(13Z,16Z)); TG(14:1(9Z)/16:0/22:4(7Z,10Z,13Z,16Z)); TG(14:1(9Z)/16:0/22:5(4Z,7Z,10Z,13Z,16Z)); TG(14:1(9Z)/16:0/18:3(9Z,12Z,15Z)); TG(14:1(9Z)/16:0/18:4(6Z,9Z,12Z,15Z)); TG(14:1(9Z)/16:0/20:4(8Z,11Z,14Z,17Z)); TG(14:1(9Z)/16:0/20:5(5Z,8Z,11Z,14Z,17Z)); TG(14:1(9Z)/16:0/22:5(7Z,10Z,13Z,16Z,19Z)); TG(14:1(9Z)/16:0/22:6(4Z,7Z,10Z,13Z,16Z,19Z)); TG(14:1(9Z)/16:0/O-18:0); TG(14:1(9Z)/18:0/14:1(9Z)); TG(14:1(9Z)/18:0/16:1(9Z)); TG(14:1(9Z)/18:0/18:1(11Z)); TG(14:1(9Z)/18:0/18:1(9Z)); TG(14:1(9Z)/18:0/20:1(11Z)); TG(14:1(9Z)/18:0/20:3(5Z,8Z,11Z)); TG(14:1(9Z)/18:0/22:1(13Z)); TG(14:1(9Z)/18:0/24:1(15Z)); TG(14:1(9Z)/18:0/18:2(9Z,12Z)); TG(14:1(9Z)/18:0/18:3(6Z,9Z,12Z)); TG(14:1(9Z)/18:0/20:2n6); TG(14:1(9Z)/18:0/20:3n6); TG(14:1(9Z)/18:0/20:4(5Z,8Z,11Z,14Z)); TG(14:1(9Z)/18:0/22:2(13Z,16Z)); TG(14:1(9Z)/18:0/22:4(7Z,10Z,13Z,16Z)); TG(14:1(9Z)/18:0/22:5(4Z,7Z,10Z,13Z,16Z)); TG(14:1(9Z)/18:0/18:3(9Z,12Z,15Z)); TG(14:1(9Z)/18:0/18:4(6Z,9Z,12Z,15Z)); TG(14:1(9Z)/18:0/20:4(8Z,11Z,14Z,17Z)); TG(14:1(9Z)/18:0/20:5(5Z,8Z,11Z,14Z,17Z)); TG(14:1(9Z)/18:0/22:5(7Z,10Z,13Z,16Z,19Z)); TG(14:1(9Z)/18:0/22:6(4Z,7Z,10Z,13Z,16Z,19Z)); TG(14:1(9Z)/18:0/O-18:0); TG(14:1(9Z)/20:0/14:1(9Z)); TG(14:1(9Z)/20:0/16:1(9Z)); TG(14:1(9Z)/20:0/18:1(11Z)); TG(14:1(9Z)/20:0/18:1(9Z)); TG(14:1(9Z)/20:0/20:1(11Z)); TG(14:1(9Z)/20:0/20:3(5Z,8Z,11Z)); TG(14:1(9Z)/20:0/22:1(13Z)); TG(14:1(9Z)/20:0/24:1(15Z)); TG(14:1(9Z)/20:0/18:2(9Z,12Z)); TG(14:1(9Z)/20:0/18:3(6Z,9Z,12Z)); TG(14:1(9Z)/20:0/20:2n6); TG(14:1(9Z)/20:0/20:3n6); TG(14:1(9Z)/20:0/20:4(5Z,8Z,11Z,14Z)); TG(14:1(9Z)/20:0/22:2(13Z,16Z)); TG(14:1(9Z)/20:0/22:4(7Z,10Z,13Z,16Z)); TG(14:1(9Z)/20:0/22:5(4Z,7Z,10Z,13Z,16Z)); TG(14:1(9Z)/20:0/18:3(9Z,12Z,15Z)); TG(14:1(9Z)/20:0/18:4(6Z,9Z,12Z,15Z)); TG(14:1(9Z)/20:0/20:4(8Z,11Z,14Z,17Z)); TG(14:1(9Z)/20:0/20:5(5Z,8Z,11Z,14Z,17Z)); TG(14:1(9Z)/20:0/22:5(7Z,10Z,13Z,16Z,19Z)); TG(14:1(9Z)/20:0/22:6(4Z,7Z,10Z,13Z,16Z,19Z)); TG(14:1(9Z)/20:0/O-18:0); TG(14:1(9Z)/22:0/14:1(9Z)); TG(14:1(9Z)/22:0/16:1(9Z)); TG(14:1(9Z)/22:0/18:1(11Z)); TG(14:1(9Z)/22:0/18:1(9Z)); TG(14:1(9Z)/22:0/20:1(11Z)); TG(14:1(9Z)/22:0/20:3(5Z,8Z,11Z)); TG(14:1(9Z)/22:0/22:1(13Z)); TG(14:1(9Z)/22:0/24:1(15Z)); TG(14:1(9Z)/22:0/18:2(9Z,12Z)); TG(14:1(9Z)/22:0/18:3(6Z,9Z,12Z)); TG(14:1(9Z)/22:0/20:2n6); TG(14:1(9Z)/22:0/20:3n6); TG(14:1(9Z)/22:0/20:4(5Z,8Z,11Z,14Z)); TG(14:1(9Z)/22:0/22:2(13Z,16Z)); TG(14:1(9Z)/22:0/22:4(7Z,10Z,13Z,16Z)); TG(14:1(9Z)/22:0/22:5(4Z,7Z,10Z,13Z,16Z)); TG(14:1(9Z)/22:0/18:3(9Z,12Z,15Z)); TG(14:1(9Z)/22:0/18:4(6Z,9Z,12Z,15Z)); TG(14:1(9Z)/22:0/20:4(8Z,11Z,14Z,17Z)); TG(14:1(9Z)/22:0/20:5(5Z,8Z,11Z,14Z,17Z)); TG(14:1(9Z)/22:0/22:5(7Z,10Z,13Z,16Z,19Z)); TG(14:1(9Z)/22:0/22:6(4Z,7Z,10Z,13Z,16Z,19Z)); TG(14:1(9Z)/22:0/O-18:0); TG(14:1(9Z)/24:0/14:1(9Z)); TG(14:1(9Z)/24:0/16:1(9Z)); TG(14:1(9Z)/24:0/18:1(11Z)); TG(14:1(9Z)/24:0/18:1(9Z)); TG(14:1(9Z)/24:0/20:1(11Z)); TG(14:1(9Z)/24:0/20:3(5Z,8Z,11Z)); TG(14:1(9Z)/24:0/22:1(13Z)); TG(14:1(9Z)/24:0/24:1(15Z)); TG(14:1(9Z)/24:0/18:2(9Z,12Z)); TG(14:1(9Z)/24:0/18:3(6Z,9Z,12Z)); TG(14:1(9Z)/24:0/20:2n6); TG(14:1(9Z)/24:0/20:3n6); TG(14:1(9Z)/24:0/20:4(5Z,8Z,11Z,14Z)); TG(14:1(9Z)/24:0/22:2(13Z,16Z)); TG(14:1(9Z)/24:0/22:4(7Z,10Z,13Z,16Z)); TG(14:1(9Z)/24:0/22:5(4Z,7Z,10Z,13Z,16Z)); TG(14:1(9Z)/24:0/18:3(9Z,12Z,15Z)); TG(14:1(9Z)/24:0/18:4(6Z,9Z,12Z,15Z)); TG(14:1(9Z)/24:0/20:4(8Z,11Z,14Z,17Z)); TG(14:1(9Z)/24:0/20:5(5Z,8Z,11Z,14Z,17Z)); TG(14:1(9Z)/24:0/22:5(7Z,10Z,13Z,16Z,19Z)); TG(14:1(9Z)/24:0/22:6(4Z,7Z,10Z,13Z,16Z,19Z)); TG(14:1(9Z)/24:0/O-18:0); TG(14:1(9Z)/14:1(9Z)/14:1(9Z)); TG(14:1(9Z)/14:1(9Z)/16:1(9Z)); TG(14:1(9Z)/14:1(9Z)/18:1(11Z)); TG(14:1(9Z)/14:1(9Z)/18:1(9Z)); TG(14:1(9Z)/14:1(9Z)/20:1(11Z)); TG(14:1(9Z)/14:1(9Z)/20:3(5Z,8Z,11Z)); TG(14:1(9Z)/14:1(9Z)/22:1(13Z)); TG(14:1(9Z)/14:1(9Z)/24:1(15Z)); TG(14:1(9Z)/14:1(9Z)/18:2(9Z,12Z)); TG(14:1(9Z)/14:1(9Z)/18:3(6Z,9Z,12Z)); TG(14:1(9Z)/14:1(9Z)/20:2n6); TG(14:1(9Z)/14:1(9Z)/20:3n6); TG(14:1(9Z)/14:1(9Z)/20:4(5Z,8Z,11Z,14Z)); TG(14:1(9Z)/14:1(9Z)/22:2(13Z,16Z)); TG(14:1(9Z)/14:1(9Z)/22:4(7Z,10Z,13Z,16Z)); TG(14:1(9Z)/14:1(9Z)/22:5(4Z,7Z,10Z,13Z,16Z)); TG(14:1(9Z)/14:1(9Z)/18:3(9Z,12Z,15Z)); TG(14:1(9Z)/14:1(9Z)/18:4(6Z,9Z,12Z,15Z)); TG(14:1(9Z)/14:1(9Z)/20:4(8Z,11Z,14Z,17Z)); TG(14:1(9Z)/14:1(9Z)/20:5(5Z,8Z,11Z,14Z,17Z)); TG(14:1(9Z)/14:1(9Z)/22:5(7Z,10Z,13Z,16Z,19Z)); TG(14:1(9Z)/14:1(9Z)/22:6(4Z,7Z,10Z,13Z,16Z,19Z)); TG(14:1(9Z)/14:1(9Z)/O-18:0); TG(14:1(9Z)/16:1(9Z)/14:1(9Z)); TG(14:1(9Z)/16:1(9Z)/16:1(9Z)); TG(14:1(9Z)/16:1(9Z)/18:1(11Z)); TG(14:1(9Z)/16:1(9Z)/18:1(9Z)); TG(14:1(9Z)/16:1(9Z)/20:1(11Z)); TG(14:1(9Z)/16:1(9Z)/20:3(5Z,8Z,11Z)); TG(14:1(9Z)/16:1(9Z)/22:1(13Z)); TG(14:1(9Z)/16:1(9Z)/24:1(15Z)); TG(14:1(9Z)/16:1(9Z)/18:2(9Z,12Z)); TG(14:1(9Z)/16:1(9Z)/18:3(6Z,9Z,12Z)); TG(14:1(9Z)/16:1(9Z)/20:2n6); TG(14:1(9Z)/16:1(9Z)/20:3n6); TG(14:1(9Z)/16:1(9Z)/20:4(5Z,8Z,11Z,14Z)); TG(14:1(9Z)/16:1(9Z)/22:2(13Z,16Z)); TG(14:1(9Z)/16:1(9Z)/22:4(7Z,10Z,13Z,16Z)); TG(14:1(9Z)/16:1(9Z)/22:5(4Z,7Z,10Z,13Z,16Z)); TG(14:1(9Z)/16:1(9Z)/18:3(9Z,12Z,15Z)); TG(14:1(9Z)/16:1(9Z)/18:4(6Z,9Z,12Z,15Z)); TG(14:1(9Z)/16:1(9Z)/20:4(8Z,11Z,14Z,17Z)); TG(14:1(9Z)/16:1(9Z)/20:5(5Z,8Z,11Z,14Z,17Z)); TG(14:1(9Z)/16:1(9Z)/22:5(7Z,10Z,13Z,16Z,19Z)); TG(14:1(9Z)/16:1(9Z)/22:6(4Z,7Z,10Z,13Z,16Z,19Z)); TG(14:1(9Z)/16:1(9Z)/O-18:0); TG(14:1(9Z)/18:1(11Z)/14:1(9Z)); TG(14:1(9Z)/18:1(11Z)/16:1(9Z)); TG(14:1(9Z)/18:1(11Z)/18:1(11Z)); TG(14:1(9Z)/18:1(11Z)/18:1(9Z)); TG(14:1(9Z)/18:1(11Z)/20:1(11Z)); TG(14:1(9Z)/18:1(11Z)/20:3(5Z,8Z,11Z)); TG(14:1(9Z)/18:1(11Z)/22:1(13Z)); TG(14:1(9Z)/18:1(11Z)/24:1(15Z)); TG(14:1(9Z)/18:1(11Z)/18:2(9Z,12Z)); TG(14:1(9Z)/18:1(11Z)/18:3(6Z,9Z,12Z)); TG(14:1(9Z)/18:1(11Z)/20:2n6); TG(14:1(9Z)/18:1(11Z)/20:3n6); TG(14:1(9Z)/18:1(11Z)/20:4(5Z,8Z,11Z,14Z)); TG(14:1(9Z)/18:1(11Z)/22:2(13Z,16Z)); TG(14:1(9Z)/18:1(11Z)/22:4(7Z,10Z,13Z,16Z)); TG(14:1(9Z)/18:1(11Z)/22:5(4Z,7Z,10Z,13Z,16Z)); TG(14:1(9Z)/18:1(11Z)/18:3(9Z,12Z,15Z)); TG(14:1(9Z)/18:1(11Z)/18:4(6Z,9Z,12Z,15Z)); TG(14:1(9Z)/18:1(11Z)/20:4(8Z,11Z,14Z,17Z)); TG(14:1(9Z)/18:1(11Z)/20:5(5Z,8Z,11Z,14Z,17Z)); TG(14:1(9Z)/18:1(11Z)/22:5(7Z,10Z,13Z,16Z,19Z)); TG(14:1(9Z)/18:1(11Z)/22:6(4Z,7Z,10Z,13Z,16Z,19Z)); TG(14:1(9Z)/18:1(11Z)/O-18:0); TG(14:1(9Z)/18:1(9Z)/14:1(9Z)); TG(14:1(9Z)/18:1(9Z)/16:1(9Z)); TG(14:1(9Z)/18:1(9Z)/18:1(11Z)); TG(14:1(9Z)/18:1(9Z)/18:1(9Z)); TG(14:1(9Z)/18:1(9Z)/20:1(11Z)); TG(14:1(9Z)/18:1(9Z)/20:3(5Z,8Z,11Z)); TG(14:1(9Z)/18:1(9Z)/22:1(13Z)); TG(14:1(9Z)/18:1(9Z)/24:1(15Z)); TG(14:1(9Z)/18:1(9Z)/18:2(9Z,12Z)); TG(14:1(9Z)/18:1(9Z)/18:3(6Z,9Z,12Z)); TG(14:1(9Z)/18:1(9Z)/20:2n6); TG(14:1(9Z)/18:1(9Z)/20:3n6); TG(14:1(9Z)/18:1(9Z)/20:4(5Z,8Z,11Z,14Z)); TG(14:1(9Z)/18:1(9Z)/22:2(13Z,16Z)); TG(14:1(9Z)/18:1(9Z)/22:4(7Z,10Z,13Z,16Z)); TG(14:1(9Z)/18:1(9Z)/22:5(4Z,7Z,10Z,13Z,16Z)); TG(14:1(9Z)/18:1(9Z)/18:3(9Z,12Z,15Z)); TG(14:1(9Z)/18:1(9Z)/18:4(6Z,9Z,12Z,15Z)); TG(14:1(9Z)/18:1(9Z)/20:4(8Z,11Z,14Z,17Z)); TG(14:1(9Z)/18:1(9Z)/20:5(5Z,8Z,11Z,14Z,17Z)); TG(14:1(9Z)/18:1(9Z)/22:5(7Z,10Z,13Z,16Z,19Z)); TG(14:1(9Z)/18:1(9Z)/22:6(4Z,7Z,10Z,13Z,16Z,19Z)); TG(14:1(9Z)/18:1(9Z)/O-18:0); TG(14:1(9Z)/20:1(11Z)/14:1(9Z)); TG(14:1(9Z)/20:1(11Z)/16:1(9Z)); TG(14:1(9Z)/20:1(11Z)/18:1(11Z)); TG(14:1(9Z)/20:1(11Z)/18:1(9Z)); TG(14:1(9Z)/20:1(11Z)/20:1(11Z)); TG(14:1(9Z)/20:1(11Z)/20:3(5Z,8Z,11Z)); TG(14:1(9Z)/20:1(11Z)/22:1(13Z)); TG(14:1(9Z)/20:1(11Z)/24:1(15Z)); TG(14:1(9Z)/20:1(11Z)/18:2(9Z,12Z)); TG(14:1(9Z)/20:1(11Z)/18:3(6Z,9Z,12Z)); TG(14:1(9Z)/20:1(11Z)/20:2n6); TG(14:1(9Z)/20:1(11Z)/20:3n6); TG(14:1(9Z)/20:1(11Z)/20:4(5Z,8Z,11Z,14Z)); TG(14:1(9Z)/20:1(11Z)/22:2(13Z,16Z)); TG(14:1(9Z)/20:1(11Z)/22:4(7Z,10Z,13Z,16Z)); TG(14:1(9Z)/20:1(11Z)/22:5(4Z,7Z,10Z,13Z,16Z)); TG(14:1(9Z)/20:1(11Z)/18:3(9Z,12Z,15Z)); TG(14:1(9Z)/20:1(11Z)/18:4(6Z,9Z,12Z,15Z)); TG(14:1(9Z)/20:1(11Z)/20:4(8Z,11Z,14Z,17Z)); TG(14:1(9Z)/20:1(11Z)/20:5(5Z,8Z,11Z,14Z,17Z)); TG(14:1(9Z)/20:1(11Z)/22:5(7Z,10Z,13Z,16Z,19Z)); TG(14:1(9Z)/20:1(11Z)/22:6(4Z,7Z,10Z,13Z,16Z,19Z)); TG(14:1(9Z)/20:1(11Z)/O-18:0); TG(14:1(9Z)/20:3(5Z,8Z,11Z)/14:1(9Z)); TG(14:1(9Z)/20:3(5Z,8Z,11Z)/16:1(9Z)); TG(14:1(9Z)/20:3(5Z,8Z,11Z)/18:1(11Z)); TG(14:1(9Z)/20:3(5Z,8Z,11Z)/18:1(9Z)); TG(14:1(9Z)/20:3(5Z,8Z,11Z)/20:1(11Z)); TG(14:1(9Z)/20:3(5Z,8Z,11Z)/20:3(5Z,8Z,11Z)); TG(14:1(9Z)/20:3(5Z,8Z,11Z)/22:1(13Z)); TG(14:1(9Z)/20:3(5Z,8Z,11Z)/24:1(15Z)); TG(14:1(9Z)/20:3(5Z,8Z,11Z)/18:2(9Z,12Z)); TG(14:1(9Z)/20:3(5Z,8Z,11Z)/18:3(6Z,9Z,12Z)); TG(14:1(9Z)/20:3(5Z,8Z,11Z)/20:2n6); TG(14:1(9Z)/20:3(5Z,8Z,11Z)/20:3n6); TG(14:1(9Z)/20:3(5Z,8Z,11Z)/20:4(5Z,8Z,11Z,14Z)); TG(14:1(9Z)/20:3(5Z,8Z,11Z)/22:2(13Z,16Z)); TG(14:1(9Z)/20:3(5Z,8Z,11Z)/22:4(7Z,10Z,13Z,16Z)); TG(14:1(9Z)/20:3(5Z,8Z,11Z)/22:5(4Z,7Z,10Z,13Z,16Z)); TG(14:1(9Z)/20:3(5Z,8Z,11Z)/18:3(9Z,12Z,15Z)); TG(14:1(9Z)/20:3(5Z,8Z,11Z)/18:4(6Z,9Z,12Z,15Z)); TG(14:1(9Z)/20:3(5Z,8Z,11Z)/20:4(8Z,11Z,14Z,17Z)); TG(14:1(9Z)/20:3(5Z,8Z,11Z)/20:5(5Z,8Z,11Z,14Z,17Z)); TG(14:1(9Z)/20:3(5Z,8Z,11Z)/22:5(7Z,10Z,13Z,16Z,19Z)); TG(14:1(9Z)/20:3(5Z,8Z,11Z)/22:6(4Z,7Z,10Z,13Z,16Z,19Z)); TG(14:1(9Z)/20:3(5Z,8Z,11Z)/O-18:0); TG(14:1(9Z)/22:1(13Z)/14:1(9Z)); TG(14:1(9Z)/22:1(13Z)/16:1(9Z)); TG(14:1(9Z)/22:1(13Z)/18:1(11Z)); TG(14:1(9Z)/22:1(13Z)/18:1(9Z)); TG(14:1(9Z)/22:1(13Z)/20:1(11Z)); TG(14:1(9Z)/22:1(13Z)/20:3(5Z,8Z,11Z)); TG(14:1(9Z)/22:1(13Z)/22:1(13Z)); TG(14:1(9Z)/22:1(13Z)/24:1(15Z)); TG(14:1(9Z)/22:1(13Z)/18:2(9Z,12Z)); TG(14:1(9Z)/22:1(13Z)/18:3(6Z,9Z,12Z)); TG(14:1(9Z)/22:1(13Z)/20:2n6); TG(14:1(9Z)/22:1(13Z)/20:3n6); TG(14:1(9Z)/22:1(13Z)/20:4(5Z,8Z,11Z,14Z)); TG(14:1(9Z)/22:1(13Z)/22:2(13Z,16Z)); TG(14:1(9Z)/22:1(13Z)/22:4(7Z,10Z,13Z,16Z)); TG(14:1(9Z)/22:1(13Z)/22:5(4Z,7Z,10Z,13Z,16Z)); TG(14:1(9Z)/22:1(13Z)/18:3(9Z,12Z,15Z)); TG(14:1(9Z)/22:1(13Z)/18:4(6Z,9Z,12Z,15Z)); TG(14:1(9Z)/22:1(13Z)/20:4(8Z,11Z,14Z,17Z)); TG(14:1(9Z)/22:1(13Z)/20:5(5Z,8Z,11Z,14Z,17Z)); TG(14:1(9Z)/22:1(13Z)/22:5(7Z,10Z,13Z,16Z,19Z)); TG(14:1(9Z)/22:1(13Z)/22:6(4Z,7Z,10Z,13Z,16Z,19Z)); TG(14:1(9Z)/22:1(13Z)/O-18:0); TG(14:1(9Z)/24:1(15Z)/14:1(9Z)); TG(14:1(9Z)/24:1(15Z)/16:1(9Z)); TG(14:1(9Z)/24:1(15Z)/18:1(11Z)); TG(14:1(9Z)/24:1(15Z)/18:1(9Z))